Valine, leucine and isoleucine degradation in an organism or community that the file does not name
Subsystem of iCBI665 (TrinhLab/ctherm-gem), a genome-scale metabolic model of an organism or community that the file does not name. It holds 4 reactions and 3 genes.
The model file names no subsystems; reactions are grouped by the subsystem or pathway that their identifiers have in BiGG, VMH, KEGG or MetaCyc, so a group may be only a fragment of its pathway.

1. S Methylmalonate semialdehyde NAD plus oxidoreductase, EC 1.2.1.3
   H2O + 3 Oxo 2 methylpropanoate + NAD → 2 H plus + Methylmalonate + NADH  (cytosol_0)
   Genes: CLO1313_RS14795_CDS_1 [CLO1313_RS14795]

2. 3 Hydroxyisopentyl CoA hydro lyase, EC 4.2.1.17
   3 Hydroxyisovaleryl CoA ⇌ Dimethylacryloyl CoA + H2O + H plus  (cytosol_0)
   Genes: CLO1313_RS11745_CDS_1 [CLO1313_RS11745]

3. 2S 3S 3 Hydroxy 2 methylbutanoyl CoA hydro liase, EC 4.2.1.17
   2 methyl 3 hydroxy butyryl CoA ⇌ Tiglyl CoA + H2O  (cytosol_0)
   Genes: CLO1313_RS11745_CDS_1 [CLO1313_RS11745]

4. 2 Methyl 3 oxopropanoate NAD plus oxidoreductase CoA propanoylating, EC 1.2.1.27
   CoA + 3 Oxo 2 methylpropanoate + NAD → CO2 + NADH + Propionyl CoA  (cytosol_0)
   Genes: Unknown [U]